One subsystem of 2702.518 (emmamglass/bacterialvaginosis_interactions), a genome-scale metabolic model of Gardnerella vaginalis: 9 reactions and 6 genes.
The model file names no subsystems; reactions are grouped by the subsystem or pathway that their identifiers have in BiGG, VMH, KEGG or MetaCyc, so a group may be only a fragment of its pathway.
The model names genes by KEGG entries, such as gvg:HMPREF0421_21152. These are probably homologs, not this organism's own genes.

1. Atp:(R)-5-Diphosphomevalonate Carboxy-Lyase (Adding Atp; Isopentenyl-Diphosphate-Forming), EC 4.1.1.33
   5-diphosphomevalonate + ATP → Isopentenyldiphosphate + ADP + Phosphate + CO2  (cytosol)
   Genes: gvg:HMPREF0421_21152

2. (2E,6E)-farnesyl diphosphate synthase, EC 2.5.1.10
   Isopentenyldiphosphate + Geranyldiphosphate → Farnesyldiphosphate + PPi + H+  (cytosol)
   Genes: gvg:HMPREF0421_20604

3. Trans,Trans-Farnesyl-Diphosphate:Isopentenyl-Diphosphate Farnesyltranstransferase, EC 2.5.1.29
   Isopentenyldiphosphate + Farnesyldiphosphate → Geranylgeranyl diphosphate + PPi + H+  (cytosol)
   Genes: gvg:HMPREF0421_20604

4. (2E,6E)-farnesyl diphosphate synthetase, EC 2.5.1.1
   DMAPP + Isopentenyldiphosphate → PPi + H+ + Geranyldiphosphate  (cytosol)
   Genes: gvg:HMPREF0421_20604

5. Di-Trans,Poly-Cis-Decaprenyl-Diphosphate:Isopentenyl-Diphosphate, EC 2.5.1.31
   trans,trans,cis-Geranylgeranyl diphosphate + 7 Isopentenyldiphosphate → Bactoprenyl diphosphate + 7 PPi + 7 H+  (cytosol)
   Genes: gvg:HMPREF0421_20508

6. Isopentenylpyrophosphate Isomerase, EC 5.3.3.2
   Isopentenyldiphosphate ⇌ DMAPP  (cytosol)
   Genes: gvg:HMPREF0421_21151

7. Hydroxymethylglutaryl-Coa Reductase, EC 1.1.1.88
   Mevalonic acid + 2 NAD + CoA ⇌ HMG-CoA + 2 NADH + 2 H+  (cytosol)
   Genes: gvg:HMPREF0421_21108

8. (E)-4-hydroxy-3-methylbut-2-en-1-yl diphosphate reductase, EC 1.17.1.2
   1-Hydroxy-2-methyl-2-butenyl 4-diphosphate + NADH + H+ → H2O + NAD + DMAPP  (cytosol)
   Genes: tfr:BR63_04245

9. (E)-4-hydroxy-3-methylbut-2-en-1-yl diphosphate reductase, EC 1.17.1.2
   NADPH + H+ + 1-Hydroxy-2-methyl-2-butenyl 4-diphosphate → H2O + NADP + Isopentenyldiphosphate  (cytosol)
   Genes: tfr:BR63_04245

Subsystem: Terpenoid backbone biosynthesis